A KEGG organism pathway
Organism: Methylorubrum extorquens PA1 (Prokaryotes > Bacteria > Alphaproteobacteria > Methylorubrum) (part 1 of 2)
The steps and any description are KEGG's general ones. This genome's genes are matched to them by orthology.

## Reaction sequence 1
(1) UMP <=> UDP. ATP + UMP <=> ADP + UDP (R00158, EC 2.7.4.22). Catalysed by uridylate kinase: Mext_2075.
(2) UDP <=> UTP. ATP + UDP <=> ADP + UTP (R00156, EC 2.7.4.6). Catalysed by nucleoside-diphosphate kinase: Mext_2012.
(3) UTP => CTP. ATP + UTP + Ammonia <=> ADP + Orthophosphate + CTP (R00571, EC 6.3.4.2). Catalysed by CTP synthase: Mext_4661. Alternatively: ATP + UTP + L-Glutamine + H2O <=> ADP + Orthophosphate + CTP + L-Glutamate (R00573, EC 6.3.4.2). Catalysed by CTP synthase: Mext_4661.
(4) CTP <=> CDP. ATP + CDP <=> ADP + CTP (R00570, EC 2.7.4.6). Catalysed by nucleoside-diphosphate kinase: Mext_2012.

## Reaction sequence 2
(1) L-Aspartate => Iminoaspartate. L-Aspartate + Oxygen <=> Iminoaspartate + Hydrogen peroxide (R00481, EC 1.4.3.16). Catalysed by L-aspartate oxidase: Mext_2645.
(2) Iminoaspartate => Quinolinate. Quinolinate + 2 H2O + Orthophosphate <=> Iminoaspartate + Glycerone phosphate (R04292, EC 2.5.1.72). Catalysed by quinolinate synthase: Mext_2644.
(3) Quinolinate => Nicotinate D-ribonucleotide. Nicotinate D-ribonucleotide + Diphosphate + CO2 <=> Quinolinate + 5-Phospho-alpha-D-ribose 1-diphosphate (R03348, EC 2.4.2.19). Catalysed by nicotinate-nucleotide pyrophosphorylase (carboxylating): Mext_2646.
(4) Nicotinate D-ribonucleotide => Deamino-NAD+. ATP + Nicotinate D-ribonucleotide <=> Diphosphate + Deamino-NAD+ (R03005, EC 2.7.7.18). Catalysed by nicotinate-nucleotide adenylyltransferase: Mext_2869.
(5) Deamino-NAD+ => NAD+. ATP + Deamino-NAD+ + L-Glutamine + H2O <=> AMP + Diphosphate + NAD+ + L-Glutamate (R00257, EC 6.3.5.1). Catalysed by NAD+ synthase (glutamine-hydrolysing): Mext_4035.

## Reaction sequence 3
(1) Pantothenate => D-4'-Phosphopantothenate. ATP + Pantothenate <=> ADP + D-4'-Phosphopantothenate (R03018, EC 2.7.1.33). Catalysed by type I pantothenate kinase: Mext_2554.
(2) D-4'-Phosphopantothenate => (R)-4'-Phosphopantothenoyl-L-cysteine. CTP + D-4'-Phosphopantothenate + L-Cysteine <=> CMP + Diphosphate + (R)-4'-Phosphopantothenoyl-L-cysteine (R04231, EC 6.3.2.5). Catalysed by phosphopantothenoylcysteine decarboxylase / phosphopantothenate---cysteine ligase: Mext_3927.
(3) (R)-4'-Phosphopantothenoyl-L-cysteine => Pantetheine 4'-phosphate. (R)-4'-Phosphopantothenoyl-L-cysteine <=> Pantetheine 4'-phosphate + CO2 (R03269, EC 4.1.1.36). Catalysed by phosphopantothenoylcysteine decarboxylase / phosphopantothenate---cysteine ligase: Mext_3927.
(4) Pantetheine 4'-phosphate => Dephospho-CoA. ATP + Pantetheine 4'-phosphate <=> Diphosphate + Dephospho-CoA (R03035, EC 2.7.7.3). Catalysed by pantetheine-phosphate adenylyltransferase: Mext_4569.
(5) Dephospho-CoA => CoA. ATP + Dephospho-CoA <=> ADP + CoA (R00130, EC 2.7.1.24). Catalysed by dephospho-CoA kinase: Mext_1488.

## Reaction sequence 4
(1) Pimeloyl-[acyl-carrier protein] => 8-Amino-7-oxononanoate. Pimeloyl-[acyl-carrier protein] + L-Alanine <=> 8-Amino-7-oxononanoate + Acyl-carrier protein + CO2 (R10124, EC 2.3.1.47). Catalysed by 8-amino-7-oxononanoate synthase: Mext_0857, Mext_1946.
(2) New starting compound: Pimeloyl-CoA => 8-Amino-7-oxononanoate. Pimeloyl-CoA + L-Alanine <=> 8-Amino-7-oxononanoate + CoA + CO2 (R03210, EC 2.3.1.47). Catalysed by 8-amino-7-oxononanoate synthase: Mext_0857, Mext_1946.
(3) 8-Amino-7-oxononanoate => 7,8-Diaminononanoate. S-Adenosyl-L-methionine + 8-Amino-7-oxononanoate <=> S-Adenosyl-4-methylthio-2-oxobutanoate + 7,8-Diaminononanoate (R03231, EC 2.6.1.62). Catalysed by adenosylmethionine---8-amino-7-oxononanoate aminotransferase: Mext_0852.
(4) 7,8-Diaminononanoate => Dethiobiotin. ATP + 7,8-Diaminononanoate + CO2 <=> ADP + Orthophosphate + Dethiobiotin (R03182, EC 6.3.3.3). Catalysed by dethiobiotin synthetase: Mext_2332.
(5) Dethiobiotin => Biotin. Dethiobiotin + Sulfur donor + 2 S-Adenosyl-L-methionine + 2 e- + 2 H+ <=> Biotin + 2 L-Methionine + 2 5'-Deoxyadenosine (R01078, EC 2.8.1.6). Catalysed by biotin synthase: Mext_4006.

## Reaction sequence 5
(1) GTP => (8S)-3',8-Cyclo-7,8-dihydroguanosine 5'-triphosphate. GTP + S-Adenosyl-L-methionine + Reduced acceptor <=> (8S)-3',8-Cyclo-7,8-dihydroguanosine 5'-triphosphate + 5'-Deoxyadenosine + L-Methionine + Acceptor (R09394, EC 4.1.99.22). Catalysed by GTP 3',8-cyclase: Mext_2650.
(2) (8S)-3',8-Cyclo-7,8-dihydroguanosine 5'-triphosphate => Precursor Z. (8S)-3',8-Cyclo-7,8-dihydroguanosine 5'-triphosphate + H2O <=> Precursor Z + Diphosphate (R11372, EC 4.6.1.17). Catalysed by cyclic pyranopterin monophosphate synthase: Mext_4673.
(3) Precursor Z => Molybdopterin. Precursor Z + 2 Thiocarboxy-[sulfur-carrier protein] <=> Molybdopterin + 2 Sulfur-carrier protein (R09395, EC 2.8.1.12). Catalysed by molybdopterin synthase catalytic subunit: Mext_1507.
(4) Molybdopterin => Adenylated molybdopterin. ATP + Molybdopterin <=> Diphosphate + Adenylated molybdopterin (R09726, EC 2.7.7.75). Catalysed by molybdopterin adenylyltransferase: Mext_0995.
(5) Adenylated molybdopterin => Molybdoenzyme molybdenum cofactor. Adenylated molybdopterin + Molybdate <=> Molybdoenzyme molybdenum cofactor + AMP + H2O (R09735, EC 2.10.1.1). Catalysed by molybdopterin molybdotransferase: Mext_2845, Mext_2846, Mext_2848, Mext_4674.

## Reaction sequence 6
(1) IMP => N6-(1,2-Dicarboxyethyl)-AMP. GTP + IMP + L-Aspartate <=> GDP + Orthophosphate + N6-(1,2-Dicarboxyethyl)-AMP (R01135, EC 6.3.4.4). Catalysed by adenylosuccinate synthase: Mext_0999.
(2) N6-(1,2-Dicarboxyethyl)-AMP => AMP. N6-(1,2-Dicarboxyethyl)-AMP <=> Fumarate + AMP (R01083, EC 4.3.2.2). Catalysed by adenylosuccinate lyase: Mext_0996.
(3) AMP => ADP. ATP + AMP <=> 2 ADP (R00127, EC 2.7.4.3). Catalysed by adenylate kinase: Mext_2180.
(4) ADP => ATP. ATP + NDP <=> ADP + Nucleoside triphosphate (R00331, EC 2.7.4.6). Catalysed by nucleoside-diphosphate kinase: Mext_2012.

## Reaction sequence 7
(1) Tetrahydrofolate => 5,10-Methylenetetrahydrofolate. 5,10-Methylenetetrahydrofolate + Glycine + H2O <=> Tetrahydrofolate + L-Serine (R00945, EC 2.1.2.1). Catalysed by glycine hydroxymethyltransferase: Mext_3171.
(2) 5,10-Methylenetetrahydrofolate <=> 5,10-Methenyltetrahydrofolate. 5,10-Methylenetetrahydrofolate + NADP+ <=> 5,10-Methenyltetrahydrofolate + NADPH (R01220, EC 1.5.1.5). Catalysed by methylenetetrahydrofolate/methylenetetrahydromethanopterin dehydrogenase (NADP+): Mext_1797.
(3) 5,10-Methenyltetrahydrofolate <=> 10-Formyltetrahydrofolate. 5,10-Methenyltetrahydrofolate + H2O <=> 10-Formyltetrahydrofolate + H+ (R01655, EC 3.5.4.9). Catalysed by methenyltetrahydrofolate cyclohydrolase: Mext_1798.
(4) 10-Formyltetrahydrofolate => Tetrahydrofolate. Tetrahydrofolate + Formate + ATP <=> ADP + Orthophosphate + 10-Formyltetrahydrofolate (R00943, EC 6.3.4.3). Catalysed by formate--tetrahydrofolate ligase: Mext_0414.

## Reaction sequence 8
(1) Octanoyl-[acp] => [Lipoyl-carrier protein E2]-N6-octanoyl-L-lysine. Octanoyl-[acp] + Lipoyl-carrier protein E2 <=> [Lipoyl-carrier protein E2]-N6-octanoyl-L-lysine + Acyl-carrier protein (R12427, EC 2.3.1.181). Catalysed by lipoyl(octanoyl) transferase: Mext_4211.
(2) [Lipoyl-carrier protein E2]-N6-octanoyl-L-lysine => Enzyme N6-(dihydrolipoyl)lysine. [Lipoyl-carrier protein E2]-N6-octanoyl-L-lysine + [Fe-S] cluster scaffold protein carrying a [4Fe-4S]2+ cluster + 2 S-Adenosyl-L-methionine + 2 Reduced [2Fe-2S] ferredoxin + 8 H+ <=> Enzyme N6-(dihydrolipoyl)lysine + [Fe-S] cluster scaffold protein + 2 Hydrogen sulfide + 4 Fe2+ + 2 L-Methionine + 2 5'-Deoxyadenosine + 2 Oxidized [2Fe-2S] ferredoxin (R12423, EC 2.8.1.8). Catalysed by lipoyl synthase: Mext_2799.
(3) From the substrate of step 1: Octanoyl-[acp] => [Glycine cleavage system H]-N6-octanoyl-L-lysine. Octanoyl-[acp] + Glycine cleavage system H <=> [Glycine cleavage system H]-N6-octanoyl-L-lysine + Acyl-carrier protein (R12428, EC 2.3.1.181). Catalysed by lipoyl(octanoyl) transferase: Mext_4211.
(4) [Glycine cleavage system H]-N6-octanoyl-L-lysine => Dihydrolipoylprotein. [Glycine cleavage system H]-N6-octanoyl-L-lysine + [Fe-S] cluster scaffold protein carrying a [4Fe-4S]2+ cluster + 2 S-Adenosyl-L-methionine + 2 Reduced [2Fe-2S] ferredoxin + 8 H+ <=> Dihydrolipoylprotein + [Fe-S] cluster scaffold protein + 2 Hydrogen sulfide + 4 Fe2+ + 2 L-Methionine + 2 5'-Deoxyadenosine + 2 Oxidized [2Fe-2S] ferredoxin (R12424, EC 2.8.1.8). Catalysed by lipoyl synthase: Mext_2799.

## Reaction sequence 9
(1) L-Glutamate => gamma-L-Glutamyl-L-cysteine. ATP + L-Glutamate + L-Cysteine <=> ADP + Orthophosphate + gamma-L-Glutamyl-L-cysteine (R00894, EC 6.3.2.2). Catalysed by glutamate---cysteine ligase: Mext_0901.
(2) gamma-L-Glutamyl-L-cysteine => Glutathione. ATP + gamma-L-Glutamyl-L-cysteine + Glycine <=> ADP + Orthophosphate + Glutathione (R00497, EC 6.3.2.3). Catalysed by glutathione synthase: Mext_0939.

## Reaction sequence 10
(1) Uroporphyrinogen III => Precorrin 2. 2 S-Adenosyl-L-methionine + Uroporphyrinogen III <=> 2 S-Adenosyl-L-homocysteine + Precorrin 2 (R03194, EC 2.1.1.107). Catalysed by uroporphyrin-III C-methyltransferase / precorrin-2 dehydrogenase / sirohydrochlorin ferrochelatase: Mext_3223.
(2) Precorrin 2 => Precorrin 3A. S-Adenosyl-L-methionine + Precorrin 2 <=> S-Adenosyl-L-homocysteine + Precorrin 3A + H+ (R03948, EC 2.1.1.130). Catalysed by precorrin-2/cobalt-factor-2 C20-methyltransferase: Mext_1436.
(3) Precorrin 3A => Precorrin 3B. Precorrin 3A + Oxygen + NADH + H+ <=> Precorrin 3B + NAD+ + H2O (R05217, EC 1.14.13.83). Catalysed by precorrin-3B synthase: Mext_1438.
(4) Precorrin 3B => Precorrin 4. S-Adenosyl-L-methionine + Precorrin 3B <=> S-Adenosyl-L-homocysteine + Precorrin 4 (R05180, EC 2.1.1.131). Catalysed by precorrin-3B C17-methyltransferase / cobalt-factor III methyltransferase: Mext_1435.
(5) Precorrin 4 => Precorrin 5. S-Adenosyl-L-methionine + Precorrin 4 <=> S-Adenosyl-L-homocysteine + Precorrin 5 (R05181, EC 2.1.1.133). Catalysed by precorrin-4/cobalt-precorrin-4 C11-methyltransferase: Mext_1039.
(6) Precorrin 5 => Precorrin 6X. Precorrin 6X + Acetate + S-Adenosyl-L-homocysteine <=> Precorrin 5 + S-Adenosyl-L-methionine + H2O (R05219, EC 2.1.1.152). Catalysed by precorrin-6A synthase: Mext_3385.
(7) Precorrin 6X => Precorrin 6Y. Precorrin 6Y + NADP+ <=> Precorrin 6X + NADPH + H+ (R05150, EC 1.3.1.54). Catalysed by precorrin-6A/cobalt-precorrin-6A reductase: Mext_4722.
(8) Precorrin 6Y => Precorrin 8X. 2 S-Adenosyl-L-methionine + Precorrin 6Y <=> 2 S-Adenosyl-L-homocysteine + Precorrin 8X + CO2 (R05149, EC 2.1.1.132). Catalysed by precorrin-6B C5,15-methyltransferase / cobalt-precorrin-6B C5,C15-methyltransferase: Mext_1034.
(9) Precorrin 8X <=> Hydrogenobyrinate (R05177, EC 5.4.99.61). Catalysed by precorrin-8X/cobalt-precorrin-8 methylmutase: Mext_1437.
(10) Hydrogenobyrinate => Hydrogenobyrinate a,c diamide. Hydrogenobyrinate + 2 L-Glutamine + 2 ATP + 2 H2O <=> Hydrogenobyrinate a,c diamide + 2 Orthophosphate + 2 L-Glutamate + 2 ADP (R05224, EC 6.3.5.9). Catalysed by cobyrinic acid a,c-diamide synthase: Mext_1040.
(11) Hydrogenobyrinate a,c diamide => Cob(II)yrinate a,c diamide. Hydrogenobyrinate a,c diamide + Cobalt ion + ATP + H2O <=> Cob(II)yrinate a,c diamide + Orthophosphate + ADP + H+ (R05227, EC 6.6.1.2). Catalysed by cobaltochelatase CobN: Mext_1439; cobaltochelatase CobS: Mext_3230; cobaltochelatase CobT: Mext_3229.

## Reaction sequence 11 (genes listed for only part of it)
(1) Uroporphyrinogen III => Precorrin 2. Reaction R03194 (Mext_3223), as in step 1 of reaction sequence 10.
(2) Precorrin 2 => Sirohydrochlorin. Precorrin 2 + NAD+ <=> Sirohydrochlorin + NADH + H+ (R03947, EC 1.3.1.76). Catalysed by uroporphyrin-III C-methyltransferase / precorrin-2 dehydrogenase / sirohydrochlorin ferrochelatase: Mext_3223.
(3) Sirohydrochlorin => Cobalt-sirohydrochlorin. Reaction R05807. No gene is listed for this step.
(4) Cobalt-sirohydrochlorin => Cobalt-factor III. Cobalt-sirohydrochlorin + S-Adenosyl-L-methionine <=> Cobalt-factor III + S-Adenosyl-L-homocysteine (R05808, EC 2.1.1.151). Catalysed by precorrin-2/cobalt-factor-2 C20-methyltransferase: Mext_1436.
(5) Cobalt-factor III => Cobalt-precorrin 4. S-Adenosyl-L-methionine + Cobalt-factor III + Reduced acceptor <=> S-Adenosyl-L-homocysteine + Cobalt-precorrin 4 + Acceptor (R11580, EC 2.1.1.272). Catalysed by precorrin-3B C17-methyltransferase / cobalt-factor III methyltransferase: Mext_1435.
(6) Cobalt-precorrin 4 => Cobalt-precorrin 5A. Cobalt-precorrin 4 + S-Adenosyl-L-methionine <=> Cobalt-precorrin 5A + S-Adenosyl-L-homocysteine (R05810, EC 2.1.1.271). Catalysed by precorrin-4/cobalt-precorrin-4 C11-methyltransferase: Mext_1039.
(7) Cobalt-precorrin 5A => Cobalt-precorrin 5B. Cobalt-precorrin 5A + H2O <=> Cobalt-precorrin 5B + Acetaldehyde (R07772, EC 3.7.1.12). Catalysed by cobalt-precorrin 5A hydrolase: Mext_1035.
(8) Cobalt-precorrin 5B => Cobalt-precorrin 6. Reaction R07773. No gene is listed for this step.
(9) Cobalt-precorrin 6 => Cobalt-dihydro-precorrin 6. Cobalt-precorrin 6 + NADH + H+ <=> Cobalt-dihydro-precorrin 6 + NAD+ (R05812, EC 1.3.1.106). Catalysed by precorrin-6A/cobalt-precorrin-6A reductase: Mext_4722.
(10) Cobalt-dihydro-precorrin 6 => Cobalt-precorrin 7. Cobalt-dihydro-precorrin 6 + S-Adenosyl-L-methionine <=> Cobalt-precorrin 7 + S-Adenosyl-L-homocysteine + CO2 (R07774, EC 2.1.1.196). Catalysed by precorrin-6B C5,15-methyltransferase / cobalt-precorrin-6B C5,C15-methyltransferase: Mext_1034.
(11) Cobalt-precorrin 7 => Cobalt-precorrin 8. Cobalt-precorrin 7 + S-Adenosyl-L-methionine <=> Cobalt-precorrin 8 + S-Adenosyl-L-homocysteine (R07775, EC 2.1.1.289). Catalysed by precorrin-6B C5,15-methyltransferase / cobalt-precorrin-6B C5,C15-methyltransferase: Mext_1034.
(12) Cobalt-precorrin 8 <=> Cobyrinate (R05814, EC 5.4.99.60). Catalysed by precorrin-8X/cobalt-precorrin-8 methylmutase: Mext_1437.
(13) Cobyrinate => Cob(II)yrinate a,c diamide. Cobyrinate + 2 L-Glutamine + 2 ATP + 2 H2O <=> Cob(II)yrinate a,c diamide + 2 L-Glutamate + 2 ADP + 2 Orthophosphate (R05815, EC 6.3.5.11). Catalysed by cobyrinic acid a,c-diamide synthase: Mext_1040.

## Reaction sequence 12 (genes listed for only part of it)
(1) Cob(II)yrinate a,c diamide => Adenosyl cobyrinate a,c diamide. 2 ATP + 2 Cob(II)yrinate a,c diamide + [Reduced NADPH---hemoprotein reductase] <=> 2 Triphosphate + 2 Adenosyl cobyrinate a,c diamide + [Oxidized NADPH---hemoprotein reductase] (R12184, EC 2.5.1.17). Catalysed by cob(I)alamin adenosyltransferase: Mext_1541; cob(I)alamin adenosyltransferase: Mext_1448.
(2) Adenosyl cobyrinate a,c diamide => Adenosyl cobyrinate hexaamide. Adenosyl cobyrinate a,c diamide + 4 L-Glutamine + 4 ATP + 4 H2O <=> Adenosyl cobyrinate hexaamide + 4 L-Glutamate + 4 Orthophosphate + 4 ADP (R05225, EC 6.3.5.10). Catalysed by adenosylcobyric acid synthase: Mext_4723.
(3) Adenosyl cobyrinate hexaamide => Adenosyl cobinamide. ATP + Adenosyl cobyrinate hexaamide + (R)-1-Aminopropan-2-ol <=> ADP + Orthophosphate + Adenosyl cobinamide (R07302, EC 6.3.1.10). Catalysed by cobalamin biosynthesis protein CobC: Mext_4725; adenosylcobinamide-phosphate synthase: Mext_4724.
(4) Adenosyl cobinamide => Adenosyl cobinamide phosphate. Adenosyl cobinamide + ATP <=> Adenosyl cobinamide phosphate + ADP (R05221, EC 2.7.1.156). Catalysed by adenosylcobinamide kinase / adenosylcobinamide-phosphate guanylyltransferase: Mext_1447. Alternatively: Adenosyl cobinamide + GTP <=> Adenosyl cobinamide phosphate + GDP (R06558, EC 2.7.1.156). Catalysed by adenosylcobinamide kinase / adenosylcobinamide-phosphate guanylyltransferase: Mext_1447.
  Alternative to steps 3-4: Adenosyl cobyrinate hexaamide => Adenosyl cobinamide phosphate. Adenosyl cobyrinate hexaamide + D-1-Aminopropan-2-ol O-phosphate + ATP <=> Adenosyl cobinamide phosphate + ADP + Orthophosphate (R06529, EC 6.3.1.10). Catalysed by cobalamin biosynthesis protein CobC: Mext_4725; adenosylcobinamide-phosphate synthase: Mext_4724.
(5) Adenosyl cobinamide phosphate => Adenosine-GDP-cobinamide. Adenosyl cobinamide phosphate + GTP <=> Adenosine-GDP-cobinamide + Diphosphate (R05222, EC 2.7.7.62). Catalysed by adenosylcobinamide kinase / adenosylcobinamide-phosphate guanylyltransferase: Mext_1447.
(6) New starting compound: Dimethylbenzimidazole => N1-(5-Phospho-alpha-D-ribosyl)-5,6-dimethylbenzimidazole. Nicotinate D-ribonucleotide + Dimethylbenzimidazole <=> Nicotinate + N1-(5-Phospho-alpha-D-ribosyl)-5,6-dimethylbenzimidazole + H+ (R04148, EC 2.4.2.21). Catalysed by nicotinate-nucleotide--dimethylbenzimidazole phosphoribosyltransferase: Mext_0911.
(7) N1-(5-Phospho-alpha-D-ribosyl)-5,6-dimethylbenzimidazole => alpha-Ribazole. Reaction R04594. No gene is listed for this step.
(8) Adenosine-GDP-cobinamide + alpha-Ribazole => Cobamide coenzyme. Cobamide coenzyme + GMP <=> Adenosine-GDP-cobinamide + alpha-Ribazole (R05223, EC 2.7.8.26). Catalysed by adenosylcobinamide-GDP ribazoletransferase: Mext_0910.

## Reaction sequence 13 (genes listed for only part of it)
(1) GTP => 2,5-Diamino-6-(5-phospho-D-ribosylamino)pyrimidin-4(3H)-one. GTP + 4 H2O <=> Formate + 2,5-Diamino-6-(5-phospho-D-ribosylamino)pyrimidin-4(3H)-one + 2 Orthophosphate (R00425, EC 3.5.4.25). Catalysed by 3,4-dihydroxy 2-butanone 4-phosphate synthase / GTP cyclohydrolase II: Mext_2991.
(2) 2,5-Diamino-6-(5-phospho-D-ribosylamino)pyrimidin-4(3H)-one => 5-Amino-6-(5'-phosphoribosylamino)uracil. 2,5-Diamino-6-(5-phospho-D-ribosylamino)pyrimidin-4(3H)-one + H2O <=> 5-Amino-6-(5'-phosphoribosylamino)uracil + Ammonia (R03459, EC 3.5.4.26). Catalysed by diaminohydroxyphosphoribosylaminopyrimidine deaminase / 5-amino-6-(5-phosphoribosylamino)uracil reductase: Mext_3168.
(3) 5-Amino-6-(5'-phosphoribosylamino)uracil => 5-Amino-6-(5'-phospho-D-ribitylamino)uracil. 5-Amino-6-(5'-phospho-D-ribitylamino)uracil + NADP+ <=> 5-Amino-6-(5'-phosphoribosylamino)uracil + NADPH + H+ (R03458, EC 1.1.1.193). Catalysed by diaminohydroxyphosphoribosylaminopyrimidine deaminase / 5-amino-6-(5-phosphoribosylamino)uracil reductase: Mext_3168.
(4) 5-Amino-6-(5'-phospho-D-ribitylamino)uracil => 5-Amino-6-(1-D-ribitylamino)uracil. Reaction R07280. No gene is listed for this step.
(5) New starting compound: D-Ribulose 5-phosphate => L-3,4-Dihydroxybutan-2-one 4-phosphate. D-Ribulose 5-phosphate <=> L-3,4-Dihydroxybutan-2-one 4-phosphate + Formate (R07281, EC 4.1.99.12). Catalysed by 3,4-dihydroxy 2-butanone 4-phosphate synthase / GTP cyclohydrolase II: Mext_2991.
(6) 5-Amino-6-(1-D-ribitylamino)uracil + L-3,4-Dihydroxybutan-2-one 4-phosphate => 6,7-Dimethyl-8-(D-ribityl)lumazine. 5-Amino-6-(1-D-ribitylamino)uracil + L-3,4-Dihydroxybutan-2-one 4-phosphate <=> 6,7-Dimethyl-8-(D-ribityl)lumazine + 2 H2O + Orthophosphate (R04457, EC 2.5.1.78). Catalysed by 6,7-dimethyl-8-ribityllumazine synthase: Mext_3162.
(7) 6,7-Dimethyl-8-(D-ribityl)lumazine => Riboflavin. 2 6,7-Dimethyl-8-(D-ribityl)lumazine <=> Riboflavin + 5-Amino-6-(1-D-ribitylamino)uracil (R00066, EC 2.5.1.9). Catalysed by riboflavin synthase: Mext_3167.
(8) Riboflavin => FMN. ATP + Riboflavin <=> ADP + FMN (R00549, EC 2.7.1.26). Catalysed by riboflavin kinase / FMN adenylyltransferase: Mext_0420.
(9) FMN => FAD. ATP + FMN <=> Diphosphate + FAD (R00161, EC 2.7.7.2). Catalysed by riboflavin kinase / FMN adenylyltransferase: Mext_0420.

## Reaction sequence 14 (genes listed for only part of it)
(1) L-Glutamate => L-Glutamyl-tRNA(Glu). tRNA(Glu) + L-Glutamate + ATP <=> L-Glutamyl-tRNA(Glu) + Diphosphate + AMP (R05578, EC 6.1.1.17). Catalysed by glutamyl-tRNA synthetase: Mext_4681, Mext_4753.
(2) L-Glutamyl-tRNA(Glu) => (S)-4-Amino-5-oxopentanoate. Reaction R04109. No gene is listed for this step.
(3) (S)-4-Amino-5-oxopentanoate => 5-Aminolevulinate. Reaction R02272. No gene is listed for this step.
(4) 5-Aminolevulinate => Porphobilinogen. 2 5-Aminolevulinate <=> Porphobilinogen + 2 H2O (R00036, EC 4.2.1.24). Catalysed by porphobilinogen synthase: Mext_4238.
(5) Porphobilinogen => Hydroxymethylbilane. 4 Porphobilinogen + H2O <=> Hydroxymethylbilane + 4 Ammonia (R00084, EC 2.5.1.61). Catalysed by hydroxymethylbilane synthase: Mext_4848.
(6) Hydroxymethylbilane => Uroporphyrinogen III. Hydroxymethylbilane <=> Uroporphyrinogen III + H2O (R03165, EC 4.2.1.75). Catalysed by uroporphyrinogen-III synthase: Mext_0733.
(7) Uroporphyrinogen III => Coproporphyrinogen III. Uroporphyrinogen III <=> Coproporphyrinogen III + 4 CO2 (R03197, EC 4.1.1.37). Catalysed by uroporphyrinogen decarboxylase: Mext_1494.
(8) Coproporphyrinogen III => Protoporphyrinogen IX. Coproporphyrinogen III + Oxygen <=> Protoporphyrinogen IX + 2 CO2 + 2 H2O (R03220, EC 1.3.3.3). Catalysed by coproporphyrinogen III oxidase: Mext_0673.
(9) Protoporphyrinogen IX => Protoporphyrin. Protoporphyrinogen IX + 3 Acceptor <=> Protoporphyrin + 3 Reduced acceptor (R12605, EC 1.3.99.-). Catalysed by protoporphyrinogen IX oxidase: Mext_1495.
(10) Protoporphyrin => Heme. Protoporphyrin + Fe2+ <=> Heme + 2 H+ (R00310, EC 4.98.1.1). Catalysed by protoporphyrin/coproporphyrin ferrochelatase: Mext_1470.

## Reaction sequence 15 (genes listed for only part of it)
(1) Malonyl-[acyl-carrier protein] => Malonyl-[acp] methyl ester. Reaction R09543. No gene is listed for this step.
(2) Malonyl-[acp] methyl ester => 3-Ketoglutaryl-[acp] methyl ester. Malonyl-[acp] methyl ester + Malonyl-[acyl-carrier protein] <=> 3-Ketoglutaryl-[acp] methyl ester + CO2 + Acyl-carrier protein (R10115, EC 2.3.1.179, 2.3.1.41). Catalysed by 3-oxoacyl-[acyl-carrier-protein] synthase I: Mext_0425; 3-oxoacyl-[acyl-carrier-protein] synthase II: Mext_0559, Mext_4545, Mext_4546.
(3) 3-Ketoglutaryl-[acp] methyl ester => 3-Hydroxyglutaryl-[acp] methyl ester. 3-Ketoglutaryl-[acp] methyl ester + NADPH + H+ <=> 3-Hydroxyglutaryl-[acp] methyl ester + NADP+ (R10116, EC 1.1.1.100). Catalysed by 3-oxoacyl-[acyl-carrier protein] reductase: Mext_0292, Mext_0557, Mext_0755, Mext_3419, Mext_4544, Mext_4592.
(4) 3-Hydroxyglutaryl-[acp] methyl ester => Enoylglutaryl-[acp] methyl ester. 3-Hydroxyglutaryl-[acp] methyl ester <=> Enoylglutaryl-[acp] methyl ester + H2O (R10117, EC 4.2.1.59). Catalysed by 3-hydroxyacyl-[acyl-carrier-protein] dehydratase: Mext_4547, Mext_4675.
(5) Enoylglutaryl-[acp] methyl ester => Glutaryl-[acp] methyl ester. Enoylglutaryl-[acp] methyl ester + NADPH + H+ <=> Glutaryl-[acp] methyl ester + NADP+ (R10118, EC 1.3.1.10). Catalysed by enoyl-[acyl-carrier protein] reductase I: Mext_0426, Mext_4292.

Name of this pathway: Biosynthesis of cofactors - Methylorubrum extorquens PA1
KEGG pathway mex01240
Class: Pathway map
